One subsystem of KBase model GCF_000024905.1, a genome-scale metabolic model of Thermanaerovibrio acidaminovorans DSM 6589: 12 reactions and 11 genes.
The model file names no subsystems; reactions are grouped by the subsystem or pathway that their identifiers have in BiGG, VMH, KEGG or MetaCyc, so a group may be only a fragment of its pathway.

1. acetyl-CoA:L-serine O-acetyltransferase, EC 2.3.1.30
   Acetyl-CoA + L-Serine → CoA + O-Acetyl-L-serine  (cytosol)
   Genes: Taci_1733

2. O3-acetyl-L-serine:hydrogen-sulfide 2-amino-2-carboxyethyltransferase, EC 2.5.1.47, 2.5.1.65
   H2S + O-Acetyl-L-serine → Acetate + L-Cysteine  (cytosol)
   Genes: Taci_1734 and Taci_0567

3. 5-Methylthio-5-deoxy-D-ribose-1-phosphate ketol-isomerase, EC 5.3.1.23
   methylthioribose-1-phosphate ⇌ methylthioribulose-1-phosphate  (cytosol)
   Genes: Taci_1036

4. O4-succinyl-L-homoserine:hydrogen sulfide S-(3-amino-3-carboxypropyl)transferase, EC 2.5.1.-, 2.5.1.48
   H2S + O-Succinyl-L-homoserine → Succinate + Homocysteine  (cytosol)
   Genes: Taci_1506

5. 5-Methyltetrahydrofolate:L-homocysteine S-methyltransferase, EC 2.1.1.13
   Homocysteine + 5-Methyltetrahydrofolate ⇌ L-Methionine + Tetrahydrofolate  (cytosol)
   Genes: Taci_0141

6. ATP:L-methionine S-adenosyltransferase, EC 2.5.1.6
   H2O + ATP + L-Methionine → Phosphate + PPi + S-Adenosyl-L-methionine + H+  (cytosol)
   Genes: Taci_0660

7. S-adenosyl-L-methionine carboxy-lyase [(5-deoxy-5-adenosyl)(3-aminopropyl)methylsulfonium-forming], EC 4.1.1.50
   S-Adenosyl-L-methionine + H+ → CO2 + S-Adenosylmethioninamine  (cytosol)
   Genes: Taci_0737

8. S-Adenosylmethioninamine:putrescine 3-aminopropyltransferase, EC 2.5.1.16
   Putrescine + S-Adenosylmethioninamine → H+ + 5-Methylthioadenosine + Spermidine  (cytosol)
   Genes: Taci_0060

9. S-Adenosyl-L-homocysteine hydrolase, EC 3.3.1.1
   H2O + S-Adenosyl-homocysteine ⇌ Homocysteine + Adenosine  (cytosol)
   Genes: Taci_1035

10. Acetyl-CoA:L-homoserine O-acetyltransferase, EC 2.3.1.31
   Acetyl-CoA + L-Homoserine → CoA + O-Acetyl-L-homoserine  (cytosol)
   Genes: Taci_1505

11. O-acetyl-L-homoserine acetate-lyase (L-homocysteine forming)
   H2S2O3 + O-Acetyl-L-homoserine + trdrd → Acetate + H+ + Sulfite + Homocysteine + trdox  (cytosol)
   Genes: Taci_1506

12. O-acetyl-L-homoserine:hydrogen sulfide S-(3-amino-3-carboxypropyl)transferase, EC 2.5.1.49, 4.2.99.10
   H2S + O-Acetyl-L-homoserine → Acetate + Homocysteine  (cytosol)
   Genes: Taci_1506

Subsystem: Cysteine and methionine metabolism